One subsystem of enhyadrae_protein (tomstoten/bionetwork_project), a genome-scale metabolic model of an organism or community that the file does not name: 3 reactions and 5 genes.
The model file names no subsystems; reactions are grouped by the subsystem or pathway that their identifiers have in BiGG, VMH, KEGG or MetaCyc, so a group may be only a fragment of its pathway.
Gene identifiers with a prefix, such as apr:Apre_0330, appear to be sequence matches in KEGG and can belong to other species.

- 1,2-Diacyl-sn-glycerol + ATP ⇌ ADP + H+ + 1,2-diacyl-sn-glycerol 3-phosphate in the cytosol. ATP:1,2-diacylglycerol 3-phosphotransferase (EC 2.7.1.107), encoded by apr:Apre_0330 or mphc:DMC14_000040.
- 1,2-diacyl-sn-glycerol 3-phosphate + CoA + 2 H+ ⇌ 1-Acyl-sn-glycerol 3-phosphate + Acyl-CoA in the cytosol. Acyl-Coa:1-Acyl-Sn-Glycerol-3-Phosphate 2-O-Acyltransferase (EC 2.3.1.51), encoded by mphc:DMC14_000525.
- H+ + Glycerol-3-phosphate + Acyl-CoA ⇌ CoA + 1-Acyl-sn-glycerol 3-phosphate in the cytosol. acyl-CoA:sn-glycerol-3-phosphate 1-O-acyltransferase (EC 2.3.1.15), encoded by mphc:DMC14_002305 or mphc:DMC14_002980.

Genes: mphc:DMC14_000525, apr:Apre_0330, mphc:DMC14_000040, mphc:DMC14_002305, mphc:DMC14_002980

Subsystem: Glycerolipid metabolism